One subsystem of iJO1366_Atsumi2008 (zakandrewking/hindsight), a genome-scale metabolic model of Escherichia coli str. K-12 substr. MG1655: 22 reactions and 33 genes.

- D-Glycerate 2-phosphate <-> Phosphoenolpyruvate + H2O in the cytosol. Enolase (EC 4.2.1.11), encoded by eno [b2779].
- Phosphoenolpyruvate + ADP + H+ -> Pyruvate + ATP in the cytosol. Pyruvate kinase (EC 2.7.1.40), encoded by pykA [b1854] or pykF [b1676].
- Pyruvate + CoA + NAD+ -> NADH + Acetyl-CoA + CO2 in the cytosol. Pyruvate dehydrogenase (EC 1.2.1, 1.2.1.51, 1.2.4.1), encoded by aceE [b0114] and aceF [b0115] and lpd [b0116].
- H2O + ATP + Pyruvate -> Phosphoenolpyruvate + AMP + Phosphate + 2 H+ in the cytosol. Phosphoenolpyruvate synthase (EC 2.7.9.2), encoded by ppsA [b1702].
- H2O + D-Glucose 1-phosphate -> Phosphate + D-Glucose in the periplasm. Glucose-1-phosphatase (EC 3.1.3.10), encoded by agp [b1002].
- D-Glycerate 2-phosphate <-> 3-Phospho-D-glycerate in the cytosol. Phosphoglycerate mutase (EC 5.4.2.1, 5.4.2.11, 5.4.2.12), encoded by gpmM [b3612] or ytjC [b4395] or gpmA [b0755].
- ATP + 3-Phospho-D-glycerate <-> 3-Phospho-D-glyceroyl phosphate + ADP in the cytosol. Phosphoglycerate kinase (EC 2.7.2.3), encoded by pgk [b2926].
- NAD+ + Glyceraldehyde 3-phosphate + Phosphate <-> NADH + H+ + 3-Phospho-D-glyceroyl phosphate in the cytosol. Glyceraldehyde-3-phosphate dehydrogenase (EC 1.2.1.12, 1.2.1.59), encoded by gapA [b1779].
- D-Fructose 6-phosphate <-> Glyceraldehyde 3-phosphate + Dihydroxyacetone in the cytosol. Fructose 6-phosphate aldolase (EC 4.1.2), encoded by fsaA [b0825] or fsaB [b3946].
- D-Fructose 1,6-bisphosphate <-> Dihydroxyacetone phosphate + Glyceraldehyde 3-phosphate in the cytosol. Fructose-bisphosphate aldolase (EC 4.1.2.13), encoded by fbaB [b2097] or ydjI [b1773] or fbaA [b2925].
- Dihydroxyacetone phosphate <-> Glyceraldehyde 3-phosphate in the cytosol. Triose-phosphate isomerase (EC 5.3.1.1), encoded by tpiA [b3919].
- H2O + D-Fructose 1,6-bisphosphate -> Phosphate + D-Fructose 6-phosphate in the cytosol. Fructose-bisphosphatase (EC 3.1.3.11), encoded by glpX [b3925] or fbp [b4232] or yggF [b2930].
- D-Fructose 6-phosphate + ATP -> D-Fructose 1,6-bisphosphate + ADP + H+ in the cytosol. Phosphofructokinase (EC 2.7.1.11), encoded by pfkA [b3916] or pfkB [b1723].
- D-Glucose 6-phosphate <-> D-Fructose 6-phosphate in the cytosol. Glucose-6-phosphate isomerase (EC 5.3.1.9), encoded by pgi [b4025].
- D-Glucose 6-phosphate + H2O -> D-Glucose + Phosphate in the cytosol. Glucose-6-phosphate phosphatase (EC 3.1.3.58, 3.1.3.9), encoded by ybiV [b0822].
- D-Glucose + ATP -> D-Glucose 6-phosphate + ADP + H+ in the cytosol. Hexokinase (D-glucose:ATP) (EC 2.7.1.1, 2.7.1.2), encoded by glk [b2388].
- Glycogen -> Branching glycogen in the cytosol. 1,4-alpha-glucan branching enzyme (glycogen -> bglycogen) (EC 2.4.1.18), encoded by glgB [b3432].
- Branching glycogen + Phosphate -> D-Glucose 1-phosphate in the cytosol. Glycogen phosphorylase (EC 2.4.1.1), encoded by malP [b3417] or glgP [b3428].
- H+ + ATP + D-Glucose 1-phosphate -> ADPglucose + Diphosphate in the cytosol. Glucose-1-phosphate adenylyltransferase (EC 2.7.7.27), encoded by glgC [b3430].
- ADPglucose -> Glycogen + ADP + H+ in the cytosol. Glycogen synthase (ADPGlc) (EC 2.4.1.21), encoded by glgA [b3429].
- Phosphate + Glycogen -> D-Glucose 1-phosphate in the cytosol. Glycogen phosphorylase, encoded by glgP [b3428] or malP [b3417].
- Branching glycogen -> Glycogen in the cytosol. Glycogen debranching enzyme (bglycogen -> glycogen) (EC 2.4.1.18), encoded by glgX [b3431].

Genes: eno, fsaA, fsaB, fbaB, ydjI, fbaA, glpX, fbp, yggF, agp, ybiV, gapA, glgB, glgP, malP, glgA, glgX, glgC, glk, aceE, aceF, lpd, pfkA, pfkB, pgi, pgk, gpmM, ytjC, gpmA, ppsA, pykA, pykF, tpiA

Subsystem: Glycolysis/Gluconeogenesis